Cardiolipin Biosynthesis CL(11:0/i-16:0/i-16:0/a-25:0) (SMP0262706)

Organism: Mus musculus
Category: Metabolite Pathway / Metabolic

Description
Cardiolipin (CL) is an important component of the inner mitochondrial membrane where it constitutes about 20% of the total lipid composition. It is essential for the optimal function of numerous enzymes that are involved in mitochondrial energy metabolism (Wikipedia). Cardiolipin biosynthesis occurs mainly in the mitochondria, but there also exists an alternative synthesis route for CDP-diacylglycerol that takes place in the endoplasmic reticulum. This second route may supplement this pathway. All membrane-localized enzymes are coloured dark green in the image. First, dihydroxyacetone phosphate (or glycerone phosphate) from glycolysis is used by the cytosolic enzyme glycerol-3-phosphate dehydrogenase [NAD(+)] to synthesize sn-glycerol 3-phosphate. Second, the mitochondrial outer membrane enzyme glycerol-3-phosphate acyltransferase esterifies an acyl-group to the sn-1 position of sn-glycerol 3-phosphate to form 1-acyl-sn-glycerol 3-phosphate (lysophosphatidic acid or LPA). Third, the enzyme 1-acyl-sn-glycerol-3-phosphate acyltransferase converts LPA into phosphatidic acid (PA or 1,2-diacyl-sn-glycerol 3-phosphate) by esterifying an acyl-group to the sn-2 position of the glycerol backbone. PA is then transferred to the inner mitochondrial membrane to continue cardiolipin synthesis. Fourth, magnesium-dependent phosphatidate cytidylyltransferase catalyzes the conversion of PA into CDP-diacylglycerol. Fifth, CDP-diacylglycerol--glycerol-3-phosphate 3-phosphatidyltransferase synthesizes phosphatidylglycerophosphate (PGP). Sixth, phosphatidylglycerophosphatase and protein-tyrosine phosphatase dephosphorylates PGP to form phosphatidylglycerol (PG). Last, cardiolipin synthase catalyzes the synthesis of cardiolipin by transferring a phosphatidyl group from a second CDP-diacylglycerol to PG. It requires a divalent metal cation cofactor.

References
PMID 3027100, PMID 3755721, PMID 3015943, PMID 1721057, PMID 16682971, PMID 16141072